Pathway: Biosynthesis of secondary metabolites - Acaryochloris sp. 'Moss Beach' (part 1 of 3)
KEGG pathway acam01110
Organism: Acaryochloris sp. 'Moss Beach' (Prokaryotes > Bacteria > Cyanobacteriota > Acaryochloris)
Projected from a reference pathway through KEGG orthologs, so not all of it need apply to this organism.
Class: Pathway map

Valine/isoleucine biosynthesis, pyruvate => valine / 2-oxobutanoate => isoleucine (module M00019, complete in this genome)
1. Pyruvate <=> (S)-2-Acetolactate. (S)-2-Acetolactate + CO2 <=> 2 Pyruvate (R00226, EC 2.2.1.6). Catalysed by acetolactate synthase I/II/III large subunit: HRE53_07150, ilvB (HRE53_12375); acetolactate synthase I/III small subunit: ilvN (HRE53_08310).
2. (S)-2-Acetolactate <=> 3-Hydroxy-3-methyl-2-oxobutanoic acid (R05071, EC 1.1.1.86). Catalysed by ketol-acid reductoisomerase: ilvC (HRE53_01745).
3. 3-Hydroxy-3-methyl-2-oxobutanoic acid <=> (R)-2,3-Dihydroxy-3-methylbutanoate. (R)-2,3-Dihydroxy-3-methylbutanoate + NADP+ <=> 3-Hydroxy-3-methyl-2-oxobutanoic acid + NADPH + H+ (R04440, EC 1.1.1.86). Catalysed by ketol-acid reductoisomerase: ilvC.
  Alternative to steps 2-3: (S)-2-Acetolactate => (R)-2,3-Dihydroxy-3-methylbutanoate. (R)-2,3-Dihydroxy-3-methylbutanoate + NADP+ <=> (S)-2-Acetolactate + NADPH + H+ (R04439, EC 1.1.1.86). Catalysed by ketol-acid reductoisomerase: ilvC.
4. (R)-2,3-Dihydroxy-3-methylbutanoate <=> 3-Methyl-2-oxobutanoic acid. (R)-2,3-Dihydroxy-3-methylbutanoate <=> 3-Methyl-2-oxobutanoic acid + H2O (R04441, EC 4.2.1.9). Catalysed by dihydroxy-acid dehydratase: ilvD (HRE53_12630).
5. 3-Methyl-2-oxobutanoic acid <=> L-Valine. L-Valine + 2-Oxoglutarate <=> 3-Methyl-2-oxobutanoic acid + L-Glutamate (R01214, EC 2.6.1.42). Catalysed by branched-chain amino acid aminotransferase: HRE53_14910, HRE53_15820, HRE53_23120.
6. New starting compound: 2-Oxobutanoate <=> (S)-2-Aceto-2-hydroxybutanoate. Pyruvate + 2-Oxobutanoate <=> (S)-2-Aceto-2-hydroxybutanoate + CO2 (R08648, EC 2.2.1.6). Catalysed by acetolactate synthase I/II/III large subunit: HRE53_07150, ilvB; acetolactate synthase I/III small subunit: ilvN.
7. (S)-2-Aceto-2-hydroxybutanoate <=> (R)-3-Hydroxy-3-methyl-2-oxopentanoate (R05069, EC 1.1.1.86). Catalysed by ketol-acid reductoisomerase: ilvC.
8. (R)-3-Hydroxy-3-methyl-2-oxopentanoate <=> (R)-2,3-Dihydroxy-3-methylpentanoate. (R)-2,3-Dihydroxy-3-methylpentanoate + NADP+ <=> (R)-3-Hydroxy-3-methyl-2-oxopentanoate + NADPH + H+ (R05068, EC 1.1.1.86). Catalysed by ketol-acid reductoisomerase: ilvC.
9. (R)-2,3-Dihydroxy-3-methylpentanoate <=> (S)-3-Methyl-2-oxopentanoic acid. (R)-2,3-Dihydroxy-3-methylpentanoate <=> (S)-3-Methyl-2-oxopentanoic acid + H2O (R05070, EC 4.2.1.9). Catalysed by dihydroxy-acid dehydratase: ilvD.
10. (S)-3-Methyl-2-oxopentanoic acid <=> L-Isoleucine. L-Isoleucine + 2-Oxoglutarate <=> (S)-3-Methyl-2-oxopentanoic acid + L-Glutamate (R02199, EC 2.6.1.42). Catalysed by branched-chain amino acid aminotransferase: HRE53_14910, HRE53_15820, HRE53_23120.

Heme biosynthesis, plants and bacteria, glutamate => heme (module M00121, complete in this genome)
1. L-Glutamate <=> L-Glutamyl-tRNA(Glu). tRNA(Glu) + L-Glutamate + ATP <=> L-Glutamyl-tRNA(Glu) + Diphosphate + AMP (R05578, EC 6.1.1.17). Catalysed by glutamyl-tRNA synthetase: HRE53_20880.
2. L-Glutamyl-tRNA(Glu) <=> (S)-4-Amino-5-oxopentanoate. L-Glutamyl-tRNA(Glu) + NADPH + H+ <=> (S)-4-Amino-5-oxopentanoate + tRNA(Glu) + NADP+ (R04109, EC 1.2.1.70). Catalysed by glutamyl-tRNA reductase: HRE53_24560.
3. (S)-4-Amino-5-oxopentanoate <=> 5-Aminolevulinate. 5-Aminolevulinate <=> (S)-4-Amino-5-oxopentanoate (R02272, EC 5.4.3.8). Catalysed by glutamate-1-semialdehyde 2,1-aminomutase: hemL (HRE53_03920).
4. 5-Aminolevulinate <=> Porphobilinogen. 2 5-Aminolevulinate <=> Porphobilinogen + 2 H2O (R00036, EC 4.2.1.24). Catalysed by porphobilinogen synthase: hemB (HRE53_12300), hemB (HRE53_20000).
5. Porphobilinogen <=> Hydroxymethylbilane. 4 Porphobilinogen + H2O <=> Hydroxymethylbilane + 4 Ammonia (R00084, EC 2.5.1.61). Catalysed by hydroxymethylbilane synthase: hemC (HRE53_16230).
6. Hydroxymethylbilane <=> Uroporphyrinogen III. Hydroxymethylbilane <=> Uroporphyrinogen III + H2O (R03165, EC 4.2.1.75). Catalysed by uroporphyrinogen-III synthase: HRE53_05085; uroporphyrinogen III methyltransferase / synthase: cobA (HRE53_19200).
7. Uroporphyrinogen III <=> Coproporphyrinogen III. Uroporphyrinogen III <=> Coproporphyrinogen III + 4 CO2 (R03197, EC 4.1.1.37). Catalysed by uroporphyrinogen decarboxylase: HRE53_25170.
8. Coproporphyrinogen III <=> Protoporphyrinogen IX. Coproporphyrinogen III + Oxygen <=> Protoporphyrinogen IX + 2 CO2 + 2 H2O (R03220, EC 1.3.3.3). Catalysed by coproporphyrinogen III oxidase: hemF (HRE53_23385).
9. Protoporphyrinogen IX => Protoporphyrin. Protoporphyrinogen IX + 3 Acceptor <=> Protoporphyrin + 3 Reduced acceptor (R12605, EC 1.3.99.-). Catalysed by protoporphyrinogen IX oxidase: hemJ (HRE53_11090).
10. Protoporphyrin <=> Heme. Protoporphyrin + Fe2+ <=> Heme + 2 H+ (R00310, EC 4.98.1.1). Catalysed by protoporphyrin/coproporphyrin ferrochelatase: HRE53_07605.

C5 isoprenoid biosynthesis, non-mevalonate pathway (module M00096, complete in this genome)
1. D-Glyceraldehyde 3-phosphate + Pyruvate <=> 1-Deoxy-D-xylulose 5-phosphate. Pyruvate + D-Glyceraldehyde 3-phosphate <=> 1-Deoxy-D-xylulose 5-phosphate + CO2 (R05636, EC 2.2.1.7). Catalysed by 1-deoxy-D-xylulose-5-phosphate synthase: HRE53_20640.
2. 1-Deoxy-D-xylulose 5-phosphate <=> 2-C-Methyl-D-erythritol 4-phosphate. 2-C-Methyl-D-erythritol 4-phosphate + NADP+ <=> 1-Deoxy-D-xylulose 5-phosphate + NADPH + H+ (R05688, EC 1.1.1.267). Catalysed by 1-deoxy-D-xylulose-5-phosphate reductoisomerase: HRE53_03975.
3. 2-C-Methyl-D-erythritol 4-phosphate <=> 4-(Cytidine 5'-diphospho)-2-C-methyl-D-erythritol. 2-C-Methyl-D-erythritol 4-phosphate + CTP <=> 4-(Cytidine 5'-diphospho)-2-C-methyl-D-erythritol + Diphosphate (R05633, EC 2.7.7.60). Catalysed by 2-C-methyl-D-erythritol 4-phosphate cytidylyltransferase: HRE53_16415.
4. 4-(Cytidine 5'-diphospho)-2-C-methyl-D-erythritol <=> 2-Phospho-4-(cytidine 5'-diphospho)-2-C-methyl-D-erythritol. 4-(Cytidine 5'-diphospho)-2-C-methyl-D-erythritol + ATP <=> 2-Phospho-4-(cytidine 5'-diphospho)-2-C-methyl-D-erythritol + ADP (R05634, EC 2.7.1.148). Catalysed by 4-diphosphocytidyl-2-C-methyl-D-erythritol kinase: HRE53_06645.
5. 2-Phospho-4-(cytidine 5'-diphospho)-2-C-methyl-D-erythritol <=> 2-C-Methyl-D-erythritol 2,4-cyclodiphosphate. 2-Phospho-4-(cytidine 5'-diphospho)-2-C-methyl-D-erythritol <=> 2-C-Methyl-D-erythritol 2,4-cyclodiphosphate + CMP (R05637, EC 4.6.1.12). Catalysed by 2-C-methyl-D-erythritol 2,4-cyclodiphosphate synthase: HRE53_11610.
6. 2-C-Methyl-D-erythritol 2,4-cyclodiphosphate <=> 1-Hydroxy-2-methyl-2-butenyl 4-diphosphate. 2-C-Methyl-D-erythritol 2,4-cyclodiphosphate + 2 Reduced ferredoxin <=> 1-Hydroxy-2-methyl-2-butenyl 4-diphosphate + H2O + 2 Oxidized ferredoxin (R08689, EC 1.17.7.1). Catalysed by (E)-4-hydroxy-3-methylbut-2-enyl-diphosphate synthase: ispG (HRE53_00595). Alternatively: 1-Hydroxy-2-methyl-2-butenyl 4-diphosphate + H2O + Oxidized flavodoxin <=> 2-C-Methyl-D-erythritol 2,4-cyclodiphosphate + Reduced flavodoxin (R10859, EC 1.17.7.3). Catalysed by (E)-4-hydroxy-3-methylbut-2-enyl-diphosphate synthase: ispG.
7. 1-Hydroxy-2-methyl-2-butenyl 4-diphosphate <=> Isopentenyl diphosphate. 1-Hydroxy-2-methyl-2-butenyl 4-diphosphate + 2 Reduced ferredoxin + 2 H+ <=> Isopentenyl diphosphate + 2 Oxidized ferredoxin + H2O (R05884, EC 1.17.7.4). Catalysed by 4-hydroxy-3-methylbut-2-en-1-yl diphosphate reductase: HRE53_21080.
8. Isopentenyl diphosphate <=> Dimethylallyl diphosphate (R01123, EC 5.3.3.2). Catalysed by isopentenyl-diphosphate Delta-isomerase: HRE53_18125.

Lysine biosynthesis, DAP aminotransferase pathway, aspartate => lysine (module M00527, complete in this genome)
1. L-Aspartate <=> 4-Phospho-L-aspartate. ATP + L-Aspartate <=> ADP + 4-Phospho-L-aspartate (R00480, EC 2.7.2.4). Catalysed by aspartate kinase: HRE53_02990.
2. 4-Phospho-L-aspartate <=> L-Aspartate 4-semialdehyde. L-Aspartate 4-semialdehyde + Orthophosphate + NADP+ <=> 4-Phospho-L-aspartate + NADPH + H+ (R02291, EC 1.2.1.11). Catalysed by aspartate-semialdehyde dehydrogenase: HRE53_14005.
3. L-Aspartate 4-semialdehyde <=> (2S,4S)-4-Hydroxy-2,3,4,5-tetrahydrodipicolinate. L-Aspartate 4-semialdehyde + Pyruvate <=> (2S,4S)-4-Hydroxy-2,3,4,5-tetrahydrodipicolinate + H2O (R10147, EC 4.3.3.7). Catalysed by 4-hydroxy-tetrahydrodipicolinate synthase: dapA (HRE53_14000).
4. (2S,4S)-4-Hydroxy-2,3,4,5-tetrahydrodipicolinate <=> 2,3,4,5-Tetrahydrodipicolinate. 2,3,4,5-Tetrahydrodipicolinate + NAD+ + H2O <=> (2S,4S)-4-Hydroxy-2,3,4,5-tetrahydrodipicolinate + NADH + H+ (R04198, EC 1.17.1.8). Catalysed by 4-hydroxy-tetrahydrodipicolinate reductase: HRE53_01770. Alternatively: 2,3,4,5-Tetrahydrodipicolinate + NADP+ + H2O <=> (2S,4S)-4-Hydroxy-2,3,4,5-tetrahydrodipicolinate + NADPH + H+ (R04199, EC 1.17.1.8). Catalysed by 4-hydroxy-tetrahydrodipicolinate reductase: HRE53_01770.
5. 2,3,4,5-Tetrahydrodipicolinate <=> LL-2,6-Diaminoheptanedioate. LL-2,6-Diaminoheptanedioate + 2-Oxoglutarate <=> 2,3,4,5-Tetrahydrodipicolinate + L-Glutamate + H2O (R07613, EC 2.6.1.83). Catalysed by LL-diaminopimelate aminotransferase: HRE53_07230, HRE53_14565.
6. LL-2,6-Diaminoheptanedioate <=> meso-2,6-Diaminoheptanedioate (R02735, EC 5.1.1.7). Catalysed by diaminopimelate epimerase: HRE53_09415.
7. meso-2,6-Diaminoheptanedioate <=> L-Lysine. meso-2,6-Diaminoheptanedioate <=> L-Lysine + CO2 (R00451, EC 4.1.1.20). Catalysed by diaminopimelate decarboxylase: lysA (HRE53_01200).

Tryptophan biosynthesis, chorismate => tryptophan (module M00023, complete in this genome)
1. Chorismate <=> Anthranilate. Chorismate + Ammonia <=> Anthranilate + Pyruvate + H2O (R00985, EC 4.1.3.27). Catalysed by anthranilate synthase component I: trpE (HRE53_20815); anthranilate synthase component II: HRE53_05285. Alternatively: Chorismate + L-Glutamine <=> Anthranilate + Pyruvate + L-Glutamate (R00986, EC 4.1.3.27). Catalysed by anthranilate synthase component I: trpE; anthranilate synthase component II: HRE53_05285.
2. Anthranilate <=> N-(5-Phospho-D-ribosyl)anthranilate. N-(5-Phospho-D-ribosyl)anthranilate + Diphosphate <=> Anthranilate + 5-Phospho-alpha-D-ribose 1-diphosphate (R01073, EC 2.4.2.18). Catalysed by anthranilate phosphoribosyltransferase: trpD (HRE53_11705).
3. N-(5-Phospho-D-ribosyl)anthranilate <=> 1-(2-Carboxyphenylamino)-1-deoxy-D-ribulose 5-phosphate (R03509, EC 5.3.1.24). Catalysed by phosphoribosylanthranilate isomerase: HRE53_06105.
4. 1-(2-Carboxyphenylamino)-1-deoxy-D-ribulose 5-phosphate <=> Indoleglycerol phosphate. 1-(2-Carboxyphenylamino)-1-deoxy-D-ribulose 5-phosphate <=> Indoleglycerol phosphate + CO2 + H2O (R03508, EC 4.1.1.48). Catalysed by indole-3-glycerol phosphate synthase: trpC (HRE53_18190).
5. Indoleglycerol phosphate <=> L-Tryptophan. L-Serine + Indoleglycerol phosphate <=> L-Tryptophan + D-Glyceraldehyde 3-phosphate + H2O (R02722, EC 4.2.1.20). Catalysed by tryptophan synthase alpha chain: trpA (HRE53_04895); tryptophan synthase beta chain: trpB (HRE53_19990).

Threonine biosynthesis, aspartate => homoserine => threonine (module M00018, complete in this genome)
1. L-Aspartate <=> 4-Phospho-L-aspartate. Reaction R00480 (HRE53_02990), as in step 1 of module M00527.
2. 4-Phospho-L-aspartate <=> L-Aspartate 4-semialdehyde. Reaction R02291 (HRE53_14005), as in step 2 of module M00527.
3. L-Aspartate 4-semialdehyde <=> L-Homoserine. L-Homoserine + NAD+ <=> L-Aspartate 4-semialdehyde + NADH + H+ (R01773, EC 1.1.1.3). Catalysed by homoserine dehydrogenase: HRE53_08095. Alternatively: L-Homoserine + NADP+ <=> L-Aspartate 4-semialdehyde + NADPH + H+ (R01775, EC 1.1.1.3). Catalysed by homoserine dehydrogenase: HRE53_08095.
4. L-Homoserine <=> O-Phospho-L-homoserine. ATP + L-Homoserine <=> ADP + O-Phospho-L-homoserine (R01771, EC 2.7.1.39). Catalysed by homoserine kinase: HRE53_19920.
5. O-Phospho-L-homoserine <=> L-Threonine. O-Phospho-L-homoserine + H2O <=> L-Threonine + Orthophosphate (R01466, EC 4.2.3.1). Catalysed by threonine synthase: HRE53_02320, thrC (HRE53_04660).

Leucine biosynthesis, 2-oxoisovalerate => 2-oxoisocaproate (module M00432, complete in this genome)
1. 3-Methyl-2-oxobutanoic acid + Acetyl-CoA <=> alpha-Isopropylmalate. alpha-Isopropylmalate + CoA <=> Acetyl-CoA + 3-Methyl-2-oxobutanoic acid + H2O (R01213, EC 2.3.3.13). Catalysed by 2-isopropylmalate synthase: HRE53_01315, cimA (HRE53_14895).
2. alpha-Isopropylmalate <=> (2R,3S)-3-Isopropylmalate. alpha-Isopropylmalate <=> 2-Isopropylmaleate + H2O (R03968, EC 4.2.1.33). Catalysed by 3-isopropylmalate/(R)-2-methylmalate dehydratase large subunit: leuC (HRE53_17835); 3-isopropylmalate/(R)-2-methylmalate dehydratase small subunit: leuD (HRE53_02380). Then: (2R,3S)-3-Isopropylmalate <=> 2-Isopropylmaleate + H2O (R04001, EC 4.2.1.33). Catalysed by 3-isopropylmalate/(R)-2-methylmalate dehydratase large subunit: leuC; 3-isopropylmalate/(R)-2-methylmalate dehydratase small subunit: leuD.
3. (2R,3S)-3-Isopropylmalate => 4-Methyl-2-oxopentanoate. (2R,3S)-3-Isopropylmalate + NAD+ <=> (2S)-2-Isopropyl-3-oxosuccinate + NADH + H+ (R04426, EC 1.1.1.85). Catalysed by 3-isopropylmalate dehydrogenase: leuB (HRE53_02400). Then: 4-Methyl-2-oxopentanoate + CO2 <=> (2S)-2-Isopropyl-3-oxosuccinate (R01652). Non-enzymatic.

dTDP-L-Rha biosynthesis, Glc-1P => dTDP-L-Rha (module M00793, complete in this genome)
1. D-Glucose 1-phosphate <=> dTDP-glucose. dTTP + D-Glucose 1-phosphate <=> Diphosphate + dTDP-glucose (R02328, EC 2.7.7.24). Catalysed by glucose-1-phosphate thymidylyltransferase: rfbA (HRE53_01165).
2. dTDP-glucose <=> dTDP-4-oxo-6-deoxy-D-glucose. dTDP-glucose <=> dTDP-4-oxo-6-deoxy-D-glucose + H2O (R06513, EC 4.2.1.46). Catalysed by dTDP-glucose 4,6-dehydratase: rfbB (HRE53_01170).
3. dTDP-4-oxo-6-deoxy-D-glucose <=> dTDP-4-dehydro-beta-L-rhamnose (R06514, EC 5.1.3.13). Catalysed by dTDP-4-dehydrorhamnose 3,5-epimerase: rfbC (HRE53_01160), rfbC (HRE53_08630).
4. dTDP-4-dehydro-beta-L-rhamnose <=> dTDP-L-rhamnose. dTDP-L-rhamnose + NADP+ <=> dTDP-4-dehydro-beta-L-rhamnose + NADPH + H+ (R02777, EC 1.1.1.133). Catalysed by dTDP-4-dehydrorhamnose reductase: rfbD (HRE53_02745), HRE53_19720.

Zeaxanthin biosynthesis, lycopene => beta-carotene => zeaxanthin (module M01045, complete in this genome)
1. Lycopene <=> gamma-Carotene (R05341, EC 5.5.1.19). Catalysed by lycopene beta-cyclase: HRE53_25570; lycopene cyclase CruA: HRE53_10205, HRE53_22550; lycopene cyclase CruP: HRE53_09565.
2. gamma-Carotene <=> beta-Carotene (R03824, EC 5.5.1.19). Catalysed by lycopene beta-cyclase: HRE53_25570; lycopene cyclase CruA: HRE53_10205, HRE53_22550; lycopene cyclase CruP: HRE53_09565.
3. beta-Carotene <=> beta-Cryptoxanthin. beta-Carotene + 2 Reduced ferredoxin + H+ + Oxygen <=> beta-Cryptoxanthin + 2 Oxidized ferredoxin + H2O (R07558, EC 1.14.13.-). Catalysed by beta-carotene hydroxylase: HRE53_14875.
4. beta-Cryptoxanthin <=> Zeaxanthin. beta-Cryptoxanthin + 2 Reduced ferredoxin + H+ + Oxygen <=> Zeaxanthin + 2 Oxidized ferredoxin + H2O (R07559, EC 1.14.13.-). Catalysed by beta-carotene hydroxylase: HRE53_14875.

C10-C20 isoprenoid biosynthesis, bacteria (module M00364, complete in this genome)
1. Dimethylallyl diphosphate + Isopentenyl diphosphate <=> Geranyl diphosphate. Dimethylallyl diphosphate + Isopentenyl diphosphate <=> Diphosphate + Geranyl diphosphate (R01658, EC 2.5.1.1). Catalysed by geranylgeranyl diphosphate synthase, type II: HRE53_02635, HRE53_19880.
2. Geranyl diphosphate + Isopentenyl diphosphate <=> trans,trans-Farnesyl diphosphate. Geranyl diphosphate + Isopentenyl diphosphate <=> Diphosphate + trans,trans-Farnesyl diphosphate (R02003, EC 2.5.1.10). Catalysed by geranylgeranyl diphosphate synthase, type II: HRE53_02635, HRE53_19880.
3. trans,trans-Farnesyl diphosphate + Isopentenyl diphosphate <=> Geranylgeranyl diphosphate. trans,trans-Farnesyl diphosphate + Isopentenyl diphosphate <=> Diphosphate + Geranylgeranyl diphosphate (R02061, EC 2.5.1.29). Catalysed by geranylgeranyl diphosphate synthase, type II: HRE53_02635, HRE53_19880.

Cysteine biosynthesis, serine => cysteine (module M00021, complete in this genome)
1. L-Serine <=> O-Acetyl-L-serine. L-Serine + Acetyl-CoA <=> O-Acetyl-L-serine + CoA (R00586, EC 2.3.1.30). Catalysed by serine O-acetyltransferase: cysE (HRE53_03630).
2. O-Acetyl-L-serine + Hydrogen sulfide <=> L-Cysteine. O-Acetyl-L-serine + Hydrogen sulfide <=> L-Cysteine + Acetate (R00897, EC 2.5.1.47). Catalysed by cysteine synthase: cysK (HRE53_09675), HRE53_22100.

Phylloquinone biosynthesis, chorismate (+ phytyl-PP) => phylloquinol (module M00932, partly present)
1. Chorismate <=> Isochorismate (R01717, EC 5.4.4.2). Catalysed by isochorismate synthase: HRE53_26790; menaquinone-specific isochorismate synthase: HRE53_04055.
2. Isochorismate <=> 2-Succinyl-5-enolpyruvyl-6-hydroxy-3-cyclohexene-1-carboxylate. Isochorismate + 2-Oxoglutarate <=> 2-Succinyl-5-enolpyruvyl-6-hydroxy-3-cyclohexene-1-carboxylate + CO2 (R08165, EC 2.2.1.9). Catalysed by 2-succinyl-5-enolpyruvyl-6-hydroxy-3-cyclohexene-1-carboxylate synthase: menD (HRE53_04050).
3. 2-Succinyl-5-enolpyruvyl-6-hydroxy-3-cyclohexene-1-carboxylate <=> (1R,6R)-6-Hydroxy-2-succinylcyclohexa-2,4-diene-1-carboxylate. Reaction R08166. No gene is listed for this step.
4. (1R,6R)-6-Hydroxy-2-succinylcyclohexa-2,4-diene-1-carboxylate <=> 2-Succinylbenzoate. 2-Succinylbenzoate + H2O <=> (1R,6R)-6-Hydroxy-2-succinylcyclohexa-2,4-diene-1-carboxylate (R04031, EC 4.2.1.113). Catalysed by o-succinylbenzoate synthase: HRE53_15540.
5. 2-Succinylbenzoate <=> 2-Succinylbenzoyl-CoA. ATP + 2-Succinylbenzoate + CoA <=> AMP + Diphosphate + 2-Succinylbenzoyl-CoA (R04030, EC 6.2.1.26). Catalysed by o-succinylbenzoate---CoA ligase: HRE53_15545.
6. 2-Succinylbenzoyl-CoA <=> 1,4-Dihydroxy-2-naphthoyl-CoA. 2-Succinylbenzoyl-CoA <=> 1,4-Dihydroxy-2-naphthoyl-CoA + H2O (R07263, EC 4.1.3.36). Catalysed by naphthoate synthase: menB (HRE53_20280).
7. 1,4-Dihydroxy-2-naphthoyl-CoA <=> 1,4-Dihydroxy-2-naphthoate. 1,4-Dihydroxy-2-naphthoyl-CoA + H2O <=> 1,4-Dihydroxy-2-naphthoate + CoA (R07262, EC 3.1.2.28). Catalysed by 1,4-dihydroxy-2-naphthoyl-CoA hydrolase: HRE53_12660.
8. 1,4-Dihydroxy-2-naphthoate => 2-Carboxy-1,4-naphthoquinone. Reaction R12254. No gene is listed for this step.
9. 2-Carboxy-1,4-naphthoquinone + Phytyl diphosphate <=> 2-Phytyl-1,4-naphthoquinone. Phytyl diphosphate + 2-Carboxy-1,4-naphthoquinone <=> 2-Phytyl-1,4-naphthoquinone + Diphosphate + CO2 (R12255, EC 2.5.1.130). Catalysed by 2-carboxy-1,4-naphthoquinone phytyltransferase: HRE53_04060.
10. 2-Phytyl-1,4-naphthoquinone <=> Demethylphylloquinol. 2-Phytyl-1,4-naphthoquinone + NADPH + H+ <=> Demethylphylloquinol + NADP+ (R11061, EC 1.6.5.12). Catalysed by demethylphylloquinone reductase: HRE53_10465.
11. Demethylphylloquinol <=> Phylloquinol. Demethylphylloquinol + S-Adenosyl-L-methionine <=> Phylloquinol + S-Adenosyl-L-homocysteine (R04994, EC 2.1.1.329). Catalysed by demethylphylloquinol methyltransferase: ubiE (HRE53_15880).

Tocopherol/tocotorienol biosynthesis, homogentisate + phytyl/geranylgeranyl-PP => tocopherol/tocotorienol (module M00112, partly present)
1. Phytyl diphosphate + Homogentisate <=> 2-Methyl-6-phytylquinol. Phytyl diphosphate + Homogentisate <=> 2-Methyl-6-phytylquinol + Diphosphate + CO2 (R07500, EC 2.5.1.115). Catalysed by homogentisate phytyltransferase / homogentisate geranylgeranyltransferase: HRE53_20140.
2. 2-Methyl-6-phytylquinol <=> 2,3-Dimethyl-5-phytylquinol. 2-Methyl-6-phytylquinol + S-Adenosyl-L-methionine <=> 2,3-Dimethyl-5-phytylquinol + S-Adenosyl-L-homocysteine (R07501, EC 2.1.1.295). Catalysed by MPBQ/MSBQ methyltransferase: HRE53_19755.
3. 2,3-Dimethyl-5-phytylquinol <=> gamma-Tocopherol. Reaction R07502. No gene is listed for this step.
4. gamma-Tocopherol <=> alpha-Tocopherol. S-Adenosyl-L-methionine + gamma-Tocopherol <=> S-Adenosyl-L-homocysteine + alpha-Tocopherol (R07236, EC 2.1.1.95). Catalysed by tocopherol O-methyltransferase: HRE53_20135.
5. From the product of step 1: 2-Methyl-6-phytylquinol <=> delta-Tocopherol. Reaction R07503. No gene is listed for this step.
6. delta-Tocopherol <=> beta-Tocopherol. delta-Tocopherol + S-Adenosyl-L-methionine <=> beta-Tocopherol + S-Adenosyl-L-homocysteine (R07504, EC 2.1.1.95). Catalysed by tocopherol O-methyltransferase: HRE53_20135.
7. From the substrate of step 1: Geranylgeranyl diphosphate + Homogentisate <=> 6-Geranylgeranyl-2-methylbenzene-1,4-diol. Geranylgeranyl diphosphate + Homogentisate <=> Diphosphate + 6-Geranylgeranyl-2-methylbenzene-1,4-diol + CO2 (R10708, EC 2.5.1.116). Catalysed by homogentisate phytyltransferase / homogentisate geranylgeranyltransferase: HRE53_20140.
8. 6-Geranylgeranyl-2-methylbenzene-1,4-diol <=> 6-Geranylgeranyl-2,3-dimethylbenzene-1,4-diol. S-Adenosyl-L-methionine + 6-Geranylgeranyl-2-methylbenzene-1,4-diol <=> S-Adenosyl-L-homocysteine + 6-Geranylgeranyl-2,3-dimethylbenzene-1,4-diol (R10710, EC 2.1.1.295). Catalysed by MPBQ/MSBQ methyltransferase: HRE53_19755.
9. 6-Geranylgeranyl-2,3-dimethylbenzene-1,4-diol <=> gamma-Tocotrienol. Reaction R10624. No gene is listed for this step.
10. gamma-Tocotrienol <=> alpha-Tocotrienol. S-Adenosyl-L-methionine + gamma-Tocotrienol <=> S-Adenosyl-L-homocysteine + alpha-Tocotrienol (R10491, EC 2.1.1.95). Catalysed by tocopherol O-methyltransferase: HRE53_20135.
11. From the product of step 7: 6-Geranylgeranyl-2-methylbenzene-1,4-diol <=> delta-Tocotrienol. Reaction R10623. No gene is listed for this step.
12. delta-Tocotrienol <=> beta-Tocotrienol. S-Adenosyl-L-methionine + delta-Tocotrienol <=> S-Adenosyl-L-homocysteine + beta-Tocotrienol (R10492, EC 2.1.1.95). Catalysed by tocopherol O-methyltransferase: HRE53_20135.

Riboflavin biosynthesis, plants and bacteria, GTP => riboflavin/FMN/FAD (module M00125, partly present)
1. GTP <=> 2,5-Diamino-6-(5-phospho-D-ribosylamino)pyrimidin-4(3H)-one. GTP + 4 H2O <=> Formate + 2,5-Diamino-6-(5-phospho-D-ribosylamino)pyrimidin-4(3H)-one + 2 Orthophosphate (R00425, EC 3.5.4.25). Catalysed by 3,4-dihydroxy 2-butanone 4-phosphate synthase / GTP cyclohydrolase II: ribA (HRE53_23355).
2. 2,5-Diamino-6-(5-phospho-D-ribosylamino)pyrimidin-4(3H)-one <=> 5-Amino-6-(5'-phosphoribosylamino)uracil. 2,5-Diamino-6-(5-phospho-D-ribosylamino)pyrimidin-4(3H)-one + H2O <=> 5-Amino-6-(5'-phosphoribosylamino)uracil + Ammonia (R03459, EC 3.5.4.26). Catalysed by diaminohydroxyphosphoribosylaminopyrimidine deaminase / 5-amino-6-(5-phosphoribosylamino)uracil reductase: ribD (HRE53_15115).
3. 5-Amino-6-(5'-phosphoribosylamino)uracil <=> 5-Amino-6-(5'-phospho-D-ribitylamino)uracil. 5-Amino-6-(5'-phospho-D-ribitylamino)uracil + NADP+ <=> 5-Amino-6-(5'-phosphoribosylamino)uracil + NADPH + H+ (R03458, EC 1.1.1.193). Catalysed by diaminohydroxyphosphoribosylaminopyrimidine deaminase / 5-amino-6-(5-phosphoribosylamino)uracil reductase: ribD.
4. 5-Amino-6-(5'-phospho-D-ribitylamino)uracil <=> 5-Amino-6-(1-D-ribitylamino)uracil. Reaction R07280. No gene is listed for this step.
5. New starting compound: D-Ribulose 5-phosphate <=> L-3,4-Dihydroxybutan-2-one 4-phosphate. D-Ribulose 5-phosphate <=> L-3,4-Dihydroxybutan-2-one 4-phosphate + Formate (R07281, EC 4.1.99.12). Catalysed by 3,4-dihydroxy 2-butanone 4-phosphate synthase / GTP cyclohydrolase II: ribA.
6. 5-Amino-6-(1-D-ribitylamino)uracil + L-3,4-Dihydroxybutan-2-one 4-phosphate <=> 6,7-Dimethyl-8-(D-ribityl)lumazine. 5-Amino-6-(1-D-ribitylamino)uracil + L-3,4-Dihydroxybutan-2-one 4-phosphate <=> 6,7-Dimethyl-8-(D-ribityl)lumazine + 2 H2O + Orthophosphate (R04457, EC 2.5.1.78). Catalysed by 6,7-dimethyl-8-ribityllumazine synthase: HRE53_03600.
7. 6,7-Dimethyl-8-(D-ribityl)lumazine <=> Riboflavin. 2 6,7-Dimethyl-8-(D-ribityl)lumazine <=> Riboflavin + 5-Amino-6-(1-D-ribitylamino)uracil (R00066, EC 2.5.1.9). Catalysed by riboflavin synthase: HRE53_07700.
8. Riboflavin <=> FMN. ATP + Riboflavin <=> ADP + FMN (R00549, EC 2.7.1.26). Catalysed by riboflavin kinase / FMN adenylyltransferase: HRE53_10350.
9. FMN <=> FAD. ATP + FMN <=> Diphosphate + FAD (R00161, EC 2.7.7.2). Catalysed by riboflavin kinase / FMN adenylyltransferase: HRE53_10350.

Histidine biosynthesis, PRPP => histidine (module M00026, partly present)
1. 5-Phospho-alpha-D-ribose 1-diphosphate <=> 1-(5-Phospho-D-ribosyl)-ATP. 1-(5-Phospho-D-ribosyl)-ATP + Diphosphate <=> ATP + 5-Phospho-alpha-D-ribose 1-diphosphate (R01071, EC 2.4.2.17). Catalysed by ATP phosphoribosyltransferase: HRE53_16450; ATP phosphoribosyltransferase regulatory subunit: HRE53_16445.
2. 1-(5-Phospho-D-ribosyl)-ATP <=> Phosphoribosyl-AMP. 1-(5-Phospho-D-ribosyl)-ATP + H2O <=> Phosphoribosyl-AMP + Diphosphate (R04035, EC 3.6.1.31). Catalysed by phosphoribosyl-AMP cyclohydrolase / phosphoribosyl-ATP pyrophosphohydrolase: HRE53_10740.
3. Phosphoribosyl-AMP <=> 5-(5-Phospho-D-ribosylaminoformimino)-1-(5-phosphoribosyl)-imidazole-4-carboxamide. Phosphoribosyl-AMP + H2O <=> 5-(5-Phospho-D-ribosylaminoformimino)-1-(5-phosphoribosyl)-imidazole-4-carboxamide (R04037, EC 3.5.4.19). Catalysed by phosphoribosyl-AMP cyclohydrolase: hisI (HRE53_12225); phosphoribosyl-AMP cyclohydrolase / phosphoribosyl-ATP pyrophosphohydrolase: HRE53_10740.
4. 5-(5-Phospho-D-ribosylaminoformimino)-1-(5-phosphoribosyl)-imidazole-4-carboxamide <=> N-(5'-Phospho-D-1'-ribulosylformimino)-5-amino-1-(5''-phospho-D-ribosyl)-4-imidazolecarboxamide (R04640, EC 5.3.1.16). Catalysed by phosphoribosylformimino-5-aminoimidazole carboxamide ribotide isomerase: hisA (HRE53_05630).
5. N-(5'-Phospho-D-1'-ribulosylformimino)-5-amino-1-(5''-phospho-D-ribosyl)-4-imidazolecarboxamide <=> D-erythro-1-(Imidazol-4-yl)glycerol 3-phosphate. N-(5'-Phospho-D-1'-ribulosylformimino)-5-amino-1-(5''-phospho-D-ribosyl)-4-imidazolecarboxamide + L-Glutamine <=> D-erythro-1-(Imidazol-4-yl)glycerol 3-phosphate + 1-(5'-Phosphoribosyl)-5-amino-4-imidazolecarboxamide + L-Glutamate (R04558, EC 4.3.2.10). Catalysed by imidazole glycerol-phosphate synthase subunit HisF: hisF (HRE53_24430); imidazole glycerol-phosphate synthase subunit HisH: hisH (HRE53_08015).
6. D-erythro-1-(Imidazol-4-yl)glycerol 3-phosphate <=> 3-(Imidazol-4-yl)-2-oxopropyl phosphate. Reaction R03457. No gene is listed for this step.
7. 3-(Imidazol-4-yl)-2-oxopropyl phosphate <=> L-Histidinol phosphate. L-Histidinol phosphate + 2-Oxoglutarate <=> 3-(Imidazol-4-yl)-2-oxopropyl phosphate + L-Glutamate (R03243, EC 2.6.1.9). Catalysed by histidinol-phosphate aminotransferase: hisC (HRE53_24670).
8. L-Histidinol phosphate <=> L-Histidinol. Reaction R03013. No gene is listed for this step.
9. L-Histidinol <=> L-Histidinal. L-Histidinol + NAD+ <=> L-Histidinal + NADH + H+ (R03012, EC 1.1.1.23). Catalysed by histidinol dehydrogenase: hisD (HRE53_11550), hisD (HRE53_14625).
10. L-Histidinal <=> L-Histidine. L-Histidinal + H2O + NAD+ <=> L-Histidine + NADH + H+ (R01163, EC 1.1.1.23). Catalysed by histidinol dehydrogenase: hisD.

Photorespiration (module M00532, partly present)
1. D-Ribulose 1,5-bisphosphate <=> 2-Phosphoglycolate + 3-Phospho-D-glycerate. D-Ribulose 1,5-bisphosphate + Oxygen <=> 3-Phospho-D-glycerate + 2-Phosphoglycolate (R03140, EC 4.1.1.39). Catalysed by ribulose-bisphosphate carboxylase large chain: HRE53_06770; ribulose-bisphosphate carboxylase small chain: HRE53_06760.
